A KEGG organism pathway
Organism: Yersinia enterocolitica (type O:5) YE53/03 (Prokaryotes > Bacteria > Enterobacteria > Yersinia)
Genes are placed on KEGG's reference pathway by orthology. The organism may not use every step.

Reaction sequence 1:
Step 1: D-Glucose 1-phosphate => dTDP-glucose. dTTP + D-Glucose 1-phosphate <=> Diphosphate + dTDP-glucose (R02328, EC 2.7.7.24). Catalysed by glucose-1-phosphate thymidylyltransferase: rffH (YE5303_41181).
Step 2: dTDP-glucose => dTDP-4-oxo-6-deoxy-D-glucose. dTDP-glucose <=> dTDP-4-oxo-6-deoxy-D-glucose + H2O (R06513, EC 4.2.1.46). Catalysed by dTDP-glucose 4,6-dehydratase: rffG (YE5303_41171).
Step 3: dTDP-4-oxo-6-deoxy-D-glucose <=> dTDP-4-dehydro-beta-L-rhamnose (R06514, EC 5.1.3.13). Catalysed by dTDP-4-dehydrorhamnose 3,5-epimerase: rmlC (YE5303_39031).
Step 4: dTDP-4-dehydro-beta-L-rhamnose => dTDP-L-rhamnose. dTDP-L-rhamnose + NADP+ <=> dTDP-4-dehydro-beta-L-rhamnose + NADPH + H+ (R02777, EC 1.1.1.133). Catalysed by dTDP-4-dehydrorhamnose reductase: rmlD (YE5303_39041).

Further reactions:
D-Glucose 1-phosphate <=> D-Glucose 6-phosphate (R08639, EC 5.4.2.2). Catalysed by phosphoglucomutase: pgm (YE5303_33971).
1D-myo-Inositol 3-phosphate => myo-Inositol. 1D-myo-Inositol 3-phosphate + H2O <=> myo-Inositol + Orthophosphate (R01187, EC 3.1.3.25). Catalysed by myo-inositol-1(or 4)-monophosphatase: suhB (YE5303_08061), YE5303_19021.
D-Glucose => D-Glucose 6-phosphate. ATP + D-Glucose <=> ADP + D-Glucose 6-phosphate (R00299, EC 2.7.1.2). Catalysed by glucokinase: glk (YE5303_09801).

This pathway is Streptomycin biosynthesis - Yersinia enterocolitica (type O:5) YE53/03.
KEGG pathway yee00521
Class: Metabolism > Biosynthesis of other secondary metabolites

Streptomycin is an aminocyclitol-aminoglycoside antibiotic produced by Streptomyces griseus. Streptomycin consists of aminocyclitol (streptidine), 6-deoxyhexose (streptose), and N-methyl-L-glucosamine moieties, which are formed by independent biosynthetic pathways. All of the moieties are derived from D-glucose. The streptidine moiety is synthesized via myo-inositol, which is then oxidized at C-1 and transaminated to give scyllo-inosamine. After phosphorylation, the compound is transamidinated by arginine. The same procedure is repeated at the C-3 position. The streptose moiety is made from D-glucose via a dTDP-glucose pathway. The exact biosynthetic route for the N-methyl-L-glucosamine moiety is unknown, though the biosynthetic gene cluster have been proposed.

Modules complete in this genome:
dTDP-L-Rha biosynthesis, Glc-1P => dTDP-L-Rha (M00793)
